Anthocyanin biosynthesis in Lactobacillus acidophilus
Subsystem of Lactobacillus acidophilus CIRM-BIA 442 (Tjmoutinho/Lactobacillus), a genome-scale metabolic model of Lactobacillus acidophilus. It holds 6 reactions and 1 gene.
The model file names no subsystems; reactions are grouped by the subsystem or pathway that their identifiers have in BiGG, VMH, KEGG or MetaCyc, so a group may be only a fragment of its pathway.

1. hydroxycinnamoyl-CoA:anthocyanidin 3,5-diglucoside 5-O-glucoside-6'''-O-hydroxycinnamoyltransferase (rxn07670_c), EC 2.3.1.153
   4-Coumaroyl-CoA + Pelargonin ⇌ CoA + Pelargonidin 3-O-beta-D-glucoside 5-O-(6-coumaroyl-beta-D-glucoside)  (cytosol)
   Genes: 1226677_._3_._peg_._232

2. hydroxycinnamoyl-CoA:anthocyanidin 3,5-diglucoside 5-O-glucoside-6'''-O-hydroxycinnamoyltransferase (rxn07721_c), EC 2.3.1.153
   Caffeoyl-CoA + Cyanin ⇌ CoA + Cyanidin 3-glucoside 5-caffeoylglucoside  (cytosol)
   Genes: 1226677_._3_._peg_._232

3. hydroxycinnamoyl-CoA:anthocyanidin 3,5-diglucoside 5-O-glucoside-6'''-O-hydroxycinnamoyltransferase (rxn07734_c), EC 2.3.1.153
   Caffeoyl-CoA + Delphin ⇌ CoA + Delphinidin 3-glucoside 5-caffoyl-glucoside  (cytosol)
   Genes: 1226677_._3_._peg_._232

4. hydroxycinnamoyl-CoA:anthocyanidin 3,5-diglucoside 5-O-glucoside-6'''-O-hydroxycinnamoyltransferase (rxn07673_c), EC 2.3.1.153
   4-Coumaroyl-CoA + Delphin ⇌ CoA + Delphinidin 3-O-beta-D-glucoside 5-O-(6-coumaroyl-beta-D-glucoside)  (cytosol)
   Genes: 1226677_._3_._peg_._232

5. hydroxycinnamoyl-CoA:anthocyanidin 3,5-diglucoside 5-O-glucoside-6'''-O-hydroxycinnamoyltransferase (rxn07720_c), EC 2.3.1.153
   Caffeoyl-CoA + Pelargonin ⇌ CoA + Pelargonidin 3-glucoside 5-caffeoylglucoside  (cytosol)
   Genes: 1226677_._3_._peg_._232

6. hydroxycinnamoyl-CoA:anthocyanidin 3,5-diglucoside 5-O-glucoside-6'''-O-hydroxycinnamoyltransferase (rxn07672_c), EC 2.3.1.153
   4-Coumaroyl-CoA + Cyanin ⇌ CoA + Cyanidin 3-O-beta-D-glucoside 5-O-(6-coumaroyl-beta-D-glucoside)  (cytosol)
   Genes: 1226677_._3_._peg_._232